De Novo Triacylglycerol Biosynthesis TG(i-20:0/i-18:0/14:0) (SMP0164238)

Organism: Bos taurus
Category: Metabolite Pathway / Metabolic
Propagated by homology from SMP0040536

Summary
A triglyceride (TG, triacylglycerol, TAG, or triacylglyceride) is an ester derived from glycerol and three fatty acids. Triglycerides are the main constituents of body fat in humans and other animals, as well as vegetable fat. They are also present in the blood to enable the bidirectional transference of adipose fat and blood glucose from the liver, and are a major component of human skin oils. (Wikipedia) De novo biosynthesis of triglycerides is also known as the phosphatidic acid pathway, and it is mainly associated with the liver and adipose tissue. All membrane-localized enzymes are coloured dark green in the image. First, dihydroxyacetone phosphate (or glycerone phosphate) from glycolysis is used by the cytosolic enzyme glycerol-3-phosphate dehydrogenase [NAD(+)] to synthesize sn-glycerol 3-phosphate. Second, the mitochondrial outer membrane enzyme glycerol-3-phosphate acyltransferase esterifies an acyl-group to the sn-1 position of sn-glycerol 3-phosphate to form 1-acyl-sn-glycerol 3-phosphate (lysophosphatidic acid or LPA). The next three steps are localized to the endoplasmic reticulum membrane. The enzyme 1-acyl-sn-glycerol-3-phosphate acyltransferase converts LPA into phosphatidic acid (1,2-diacyl-sn-glycerol 3-phosphate) by esterifying an acyl-group to the sn-2 position of the glycerol backbone. Next, magnesium-dependent phosphatidate phosphatase catalyzes the conversion of phosphatidic acid into diacylglycerol. Last, the enzyme diacylglycerol O-acyltransferase synthesizes triacylglycerol from diacylglycerol and a fatty acyl-CoA.

Proteins
Glycerol-3-phosphate dehydrogenase [NAD(+)], cytoplasmic (GPD1, Q5EA88)

Metabolites
Coenzyme A; DG(i-20:0/i-18:0/0:0); Dihydroxyacetone phosphate; Glycerol 3-phosphate; Hydrogen Ion; Isoeicosanoyl-CoA; Isooctadecanoyl-CoA; LysoPA(i-20:0/0:0); NAD; NADH; PA(i-20:0/i-18:0); Phosphate; Tetradecanoyl-CoA ; TG(i-20:0/i-18:0/14:0); Water

Reactions among these elements
1. Dihydroxyacetone phosphate + NADH => Glycerol 3-phosphate + NAD; enzyme: Glycerol-3-phosphate dehydrogenase [NAD(+)], cytoplasmic (GPD1)
2. Isoeicosanoyl-CoA + Glycerol 3-phosphate => Coenzyme A + LysoPA(i-20:0/0:0); enzyme: Glycerol-3-phosphate acyltransferase (GNPAT)
3. LysoPA(i-20:0/0:0) + Isooctadecanoyl-CoA => Coenzyme A + PA(i-20:0/i-18:0); enzyme: 1-Acyl-sn-glycerol-3-phosphate acyltransferase (AGPAT1)
4. PA(i-20:0/i-18:0) + Water => DG(i-20:0/i-18:0/0:0) + Phosphate; enzyme: Phosphatidate phosphatase
5. DG(i-20:0/i-18:0/0:0) + Tetradecanoyl-CoA  => TG(i-20:0/i-18:0/14:0) + Coenzyme A; enzyme: Diacylglycerol O-acyltransferase

References
PMID 16305752, PMID 16276094, PMID 11860120, PMID 19393038, PMID 11827942, PMID 12077321